A KEGG organism pathway
Organism: Methanobacterium sp. BRmetb2 (Prokaryotes > Archaea > Methanobacteriota > Methanobacterium)
The steps and any description are KEGG's general ones. This genome's genes are matched to them by orthology.

## Interactions and regulation (reference wiring, genes placed by orthology)
Key: -> activation, -| inhibition, => induced expression, =| repressed expression, --- binding, -+- dissociation, ..> indirect effect, -/- lost interaction, ... state change.
Orthophosphate is linked to the complex of CIT01_07385 [pstB] + pstA + CIT01_07375 [pstC] + CIT01_03160 [pstS]/CIT01_07365 [pstS]/CIT01_07370 [pstS] (relation type not given)
Lipopolysaccharide is linked to the complex of CIT01_07750 [wzt] + CIT01_07755 [wzm] (relation type not given)
Alkanesulfonate is linked to the complex of CIT01_05885 [ssuB] + CIT01_05880 [ssuC] + CIT01_05875 [ssuA]/CIT01_10640 [ssuA] (relation type not given)
Bacitracin is linked to the complex of CIT01_04410 [bcrA] + CIT01_04400 [bcrB] (relation type not given)
Molybdate is linked to the complex of CIT01_06310 [modC] + CIT01_06315 [modB] + modA (relation type not given)
Zinc cation is linked to the complex of CIT01_09325 [znuC] + CIT01_09320 [znuB] + CIT01_09330 [znuA] (relation type not given)
Cobalt ion is linked to the complex of cbiQ + CIT01_01135 [cbiM]/CIT01_07265 [cbiM]/CIT01_10035 [cbiM] + CIT01_07250 [cbiO]/CIT01_10020 [cbiO] + CIT01_07260 [cbiN]/CIT01_10030 [cbiN] (relation type not given)
Nickel is linked to the complex of cbiQ + CIT01_01135 [cbiM]/CIT01_07265 [cbiM]/CIT01_10035 [cbiM] + CIT01_07250 [cbiO]/CIT01_10020 [cbiO] (relation type not given)
Biotin is linked to CIT01_02385 [bioY] (relation type not given)
Biotin is linked to the complex of CIT01_00965 [ecfT] + CIT01_02385 [bioY] (relation type not given)

## Genes
CIT01_05875: aliphatic sulfonate ABC transporter substrate-binding protein [K15553]
CIT01_10640: hypothetical protein [K15553]
CIT01_05880: ABC transporter permease [K15554]
CIT01_05885: nitrate ABC transporter ATP-binding protein [K15555; EC 7.6.2.14]
modA (CIT01_06320): molybdate ABC transporter substrate-binding protein [K02020]
CIT01_06315: molybdate ABC transporter permease subunit [K02018]
CIT01_06310: Fe3+/spermidine/putrescine ABC transporter ATP-binding protein [K02017; EC 7.3.2.5]
CIT01_03160: hypothetical protein [K02040]
CIT01_07365: phosphate-binding protein [K02040]
CIT01_07370: phosphate-binding protein [K02040]
CIT01_07375: phosphate ABC transporter permease subunit PstC [K02037]
pstA (CIT01_07380): phosphate ABC transporter, permease protein PstA [K02038]
CIT01_07385: phosphate ABC transporter ATP-binding protein [K02036; EC 7.3.2.1]
CIT01_09330: zinc ABC transporter substrate-binding protein [K09815]
CIT01_09320: hypothetical protein [K09816]
CIT01_09325: ABC transporter [K09817; EC 7.2.2.20]
CIT01_07260: cobalamin biosynthesis protein CbiN [K02009]
CIT01_10030: cobalt ABC transporter substrate-binding protein CbiN [K02009]
CIT01_01135: cobalamin biosynthesis protein CobM [K02007]
CIT01_07265: cobalamin biosynthesis protein CbiM [K02007]
CIT01_10035: cobalamin biosynthesis protein CbiM [K02007]
cbiQ (CIT01_07255): cobalt ECF transporter T component CbiQ [K02008]
cbiQ (CIT01_10025): cobalt ECF transporter T component CbiQ [K02008]
CIT01_07250: ATP-binding protein [K02006]
CIT01_10020: energy-coupling factor ABC transporter ATP-binding protein [K02006]
CIT01_02385: biotin transporter BioY [K03523]
CIT01_00965: cobalt ABC transporter permease [K16785]
CIT01_07755: ABC transporter [K09690]
CIT01_07750: teichoic acid ABC transporter ATP-binding protein [K09691; EC 7.5.2.14]
CIT01_04400: hypothetical protein [K19310]
CIT01_04410: ABC transporter ATP-binding protein [K19309]

This pathway is ABC transporters - Methanobacterium sp. BRmetb2.
KEGG pathway mett02010
Class: Environmental Information Processing > Membrane transport

The ATP-binding cassette (ABC) transporters form one of the largest known protein families, and are widespread in bacteria, archaea, and eukaryotes. They couple ATP hydrolysis to active transport of a wide variety of substrates such as ions, sugars, lipids, sterols, peptides, proteins, and drugs. The structure of a prokaryotic ABC transporter usually consists of three components; typically two integral membrane proteins each having six transmembrane segments, two peripheral proteins that bind and hydrolyze ATP, and a periplasmic (or lipoprotein) substrate-binding protein. Many of the genes for the three components form operons as in fact observed in many bacterial and archaeal genomes. On the other hand, in a typical eukaryotic ABC transporter, the membrane spanning protein and the ATP-binding protein are fused, forming a multi-domain protein with the membrane-spanning domain (MSD) and the nucleotide-binding domain (NBD).
